A KEGG organism pathway
Organism: Streptococcus iniae SF1 (Prokaryotes > Bacteria > Bacilli > Streptococcus)
The steps and any description are KEGG's general ones. This genome's genes are matched to them by orthology.

[Genes]
  K710_0423: glycosyltransferase, group 4 family [K02851; EC 2.7.8.33, 2.7.8.35]
  K710_0317: serine O-acetyltransferase [K00640; EC 2.3.1.30]

The pathway described above: Exopolysaccharide biosynthesis - Streptococcus iniae SF1
KEGG pathway sik00543
Class: Metabolism > Glycan biosynthesis and metabolism
